sucrose degradation III (sucrose invertase) in an organism or community that the file does not name
Subsystem of Gallimonas_sp944367465_corn_gapFilled_adapted (ParkinsonLab/Chicken_microbiome), a genome-scale metabolic model of an organism or community that the file does not name. It holds 4 reactions and 1 gene.

- D-glucose-6-phosphate <-> D-fructose-6-phosphate in the cytosol. D-glucose-6-phosphate aldose-ketose-isomerase (EC 5.3.1.9), encoded by k141_1037_1611_328.
- beta-D-Glucose 6-phosphate <-> D-fructose-6-phosphate in the cytosol. beta-D-Glucose 6-phosphate ketol-isomerase (EC 5.3.1.9), encoded by k141_1037_1611_328.
- D-glucose-6-phosphate <-> beta-D-Glucose 6-phosphate in the cytosol. alpha-D-Glucose 6-phosphate ketol-isomerase (EC 5.3.1.9), encoded by k141_1037_1611_328.
- 6-O-phosphonato-alpha-D-glucopyranose <-> 6-O-phosphonato-beta-D-fructofuranose in the cytosol. alpha-D-Glucose 6-phosphate ketol-isomerase (EC 5.3.1.9), encoded by k141_1037_1611_328.